Path2Models BMID000000141791: Sulfur metabolism
Organism: Burkholderia ambifaria (strain ATCC BAA-244 / AMMD)
14 reactions and 32 genes.
The model assigns no subsystems; reactions are grouped by the KEGG pathway of their KEGG reaction, so a group may be only a fragment of its pathway. Arrows are two-way because the pipeline did not curate directions.

reaction | equation | compartment | EC | gene rule | PMID
MNXR30965_i: O3-acetyl-L-serine:hydrogen-sulfide 2-amino-2-carboxyethyltransferase | acetate + L-cysteine zwitterion <=> O-acetyl-L-serine zwitterion + hydrogen sulfide | intracellular | 2.5.1.47, 2.5.1.49, 2.5.1.65, 4.2.99.8 | Bamb_0931 or Bamb_6440 or MetaCyc_GH48_6523_MONOMER or MetaCyc_GH48_961_MONOMER | -
MNXR4808_i: acetyl-CoA:L-serine O-acetyltransferase | CoA + O-acetyl-L-serine zwitterion <=> acetyl-CoA(4-) + L-serine | intracellular | 2.3.1.30 | Bamb_2118 or Bamb_5012 or MetaCyc_GH48_5089_MONOMER or MetaCyc_GH48_2174_MONOMER | -
MNXR32404_i: O4-succinyl-L-homoserine:hydrogen sulfide S-(3-amino-3-carboxypropyl)transferase | O-succinyl-L-homoserinate(1-) + hydrogen sulfide <=> homocysteine zwitterion + succinate(2-) | intracellular | 2.5.1.-, 2.5.1.48, 4.2.99.9 | Bamb_3356 or Bamb_4283 or Bamb_6437 | -
MNXR4987_i: Taurine, 2-oxoglutarate:O2 oxidoreductase (sulfite-forming) | CO(2) + ammonioacetaldehyde + succinate(2-) + HSO(3)(-) <=> 2-oxoglutarate + taurine + dioxygen | intracellular | 1.14.11.17 | Bamb_1586 or Bamb_3417 or Bamb_6536 or MetaCyc_GH48_6619_MONOMER or MetaCyc_GH48_3488_MONOMER or MetaCyc_GH48_1631_MONOMER | -
MNXR60372_i: alkanesulfonate, reduced-FMN:oxygen oxidoreductase | 2 H(+) + H2O + aldehyde + flavin mononucleotide + HSO(3)(-) <=> FMNH2 + dioxygen + an alkanesulfonate | intracellular | 1.14.14.5 | MetaCyc_GH48_3751_MONOMER or MetaCyc_GH48_3936_MONOMER or MetaCyc_GH48_1507_MONOMER | -
MNXR32737_i: hydrogen-sulfide:NADP+ oxidoreductase | 3 H2O + 3 NADP(+) + hydrogen sulfide <=> 3 H(+) + 3 NADPH + HSO(3)(-) | intracellular | 1.8.1.2, 1.8.2.2 | Bamb_2524 or Bamb_3929 or MetaCyc_GH48_4000_MONOMER or MetaCyc_GH48_2591_MONOMER | -
MNXR4102_i: adenosine 3',5'-bisphosphate,sulfite:oxidized-thioredoxin oxidoreductase (3'-phosphoadenosine-5'-phosphosulfate -forming) | H(+) + thioredoxin disulfide + adenosine 3',5'-bisphosphate + HSO(3)(-) <=> thioredoxin + 3'-phosphoadenosine-5'-phosphosulfate | intracellular | 1.8.4.8 | Bamb_2522 or MetaCyc_GH48_4000_MONOMER or MetaCyc_GH48_2591_MONOMER or MetaCyc_GH48_2589_MONOMER | -
MNXR513_i: ATP:adenylylsulfate 3'-phosphotransferase | H(+) + 3'-phosphoadenosine-5'-phosphosulfate + ADP <=> adenosine 5'-phosphosulfate + ATP | intracellular | 2.7.1.25 | Bamb_0664 or MetaCyc_GH48_685_MONOMER | -
MNXR4764_i: ATP:sulfate adenylyltransferase | H(+) + ATP + sulfate <=> diphosphate(3-) + adenosine 5'-phosphosulfate | intracellular | 2.7.7.4 | Bamb_2520 or Bamb_2521 or MetaCyc_GH48_2587_MONOMER or MetaCyc_GH48_2588_MONOMER | -
MNXR966_i: 3'-Phospho-5'-adenylyl sulfate 3'-phosphohydrolase | H2O + 3'-phosphoadenosine-5'-phosphosulfate <=> adenosine 5'-phosphosulfate + phosphate | intracellular | 3.1.3.7 | Bamb_0664 | -
MNXR4859_i: ADP:sulfate adenylyltransferase | H(+) + sulfate + ADP <=> adenosine 5'-phosphosulfate + phosphate | intracellular | 2.7.7.5 | Bamb_2520 or Bamb_2521 | -
MNXR5457_i: Adenylylsulfate sulfohydrolase | H2O + adenosine 5'-phosphosulfate <=> 2 H(+) + AMP + sulfate | intracellular | 3.6.2.1 | Bamb_2520 or Bamb_2521 | -
MNXR56739_i: Hydrogen-sulfide:ferredoxin oxidoreductase | 8 H(+) + 3 reduced ferredoxin + HSO(3)(-) <=> 3 oxidized ferredoxin + 3 H2O + hydrogen sulfide | intracellular | 1.8.7.1 | Bamb_2524 or Bamb_3929 or MetaCyc_GH48_4000_MONOMER or MetaCyc_GH48_2591_MONOMER | -
MNXR56720_i: hydrogen-sulfide:acceptor oxidoreductase | 3 H2O + hydrogen sulfide + an oxidized electron acceptor <=> 6 H(+) + AH2 + HSO(3)(-) | intracellular | 1.8.99.1 | Bamb_2524 or Bamb_3929 or MetaCyc_GH48_4000_MONOMER or MetaCyc_GH48_2591_MONOMER | -